Pentose phosphate pathway in Helicobacter pylori CPY1962
Subsystem of AGORA2 Helicobacter pylori CPY1962, a genome-scale metabolic model of Helicobacter pylori CPY1962, version 2.01. It holds 20 reactions and 17 genes.
Reactions are grouped by the subsystem they have in other AGORA2 strains.

1. arabinose isomerase, EC 5.3.1.3
   D-Arabinose ⇌ D-ribulose  (cytoplasm)

2. D-ribulokinase (reversible), EC 2.7.1.16, 2.7.1.47
   ATP + D-ribulose ⇌ ADP + proton + D-ribulose 5-phosphate(2-)  (cytoplasm)
   Genes: AYS26_RS01565 or WP_000737595.1
   KEGG R01526; MetaNetX MNXR103432

3. Ribulose 5-Phosphate 3-Epimerase, EC 5.1.3.1
   D-ribulose 5-phosphate(2-) ⇌ D-xylulose 5-phosphate(2-)  (cytoplasm)
   Genes: WP_000861437.1 or AYS26_RS00715
   KEGG R01529; MetaNetX MNXR104083

4. D-xylulose-5-phosphate:thiamin diphosphate glycolaldehydetransferase
   proton + Thiamine diphosphate + D-xylulose 5-phosphate(2-) ⇌ alpha,beta-Dihydroxyethyl-ThDP + Glyceraldehyde 3-phosphate  (cytoplasm)
   Genes: WP_001868732.1

5. Transaldolase, EC 2.2.1.2
   Glyceraldehyde 3-phosphate + Sedoheptulose 7-phosphate ⇌ D-Erythrose 4-phosphate + D-Fructose 6-phosphate  (cytoplasm)
   Genes: 992016.3.95_41.peg
   KEGG R01827; MetaNetX MNXR104715

6. Sedoheptulose 1,7-bisphosphate D-glyceraldehyde-3-phosphate-lyase, EC 4.1.2.13
   Sedoheptulose 1,7-bisphosphate ⇌ Dihydroxyacetone phosphate + D-Erythrose 4-phosphate  (cytoplasm)
   Genes: AYS26_RS01890
   MetaNetX MNXR2186

7. Transketolase, EC 2.2.1.1
   D-Erythrose 4-phosphate + D-xylulose 5-phosphate(2-) ⇌ D-Fructose 6-phosphate + Glyceraldehyde 3-phosphate  (cytoplasm)
   Genes: 992016.3.609_42.peg
   KEGG R01830; MetaNetX MNXR104869

8. Transketolase, EC 2.2.1.1
   alpha-D-Ribose 5-phosphate + D-xylulose 5-phosphate(2-) ⇌ Glyceraldehyde 3-phosphate + Sedoheptulose 7-phosphate  (cytoplasm)
   Genes: 992016.3.609_42.peg
   MetaNetX MNXR104868

9. Ribose-5-Phosphate Isomerase, EC 5.3.1.6
   alpha-D-Ribose 5-phosphate ⇌ D-ribulose 5-phosphate(2-)  (cytoplasm)
   Genes: 992016.3.946_40.peg
   MetaNetX MNXR104084

10. beta-D-Glucose-6-phosphateNADP+ 1-oxoreductase, EC 1.1.1.49
   beta-D-glucose 6-phosphate + Nicotinamide adenine dinucleotide phosphate ⇌ 6-phospho-D-glucono-1,5-lactone + proton + Nicotinamide adenine dinucleotide phosphate - reduced  (cytoplasm)
   Genes: 992016.3.777_46.peg
   MetaNetX MNXR2456

11. Glucose 6-Phosphate Dehydrogenase, EC 1.1.1.363, 1.1.1.49
   D-Glucose 6-phosphate + Nicotinamide adenine dinucleotide phosphate ⇌ 6-phospho-D-glucono-1,5-lactone + proton + Nicotinamide adenine dinucleotide phosphate - reduced  (cytoplasm)
   Genes: 992016.3.777_46.peg
   Rhea 15844; KEGG R00835; MetaNetX MNXR99907

12. 6-Phosphogluconolactonase, EC 3.1.1.31
   6-phospho-D-glucono-1,5-lactone + Water → 6-Phospho-D-gluconate + proton  (cytoplasm)
   Genes: 992016.3.776_31.peg
   Rhea 12559; KEGG R02035; MetaNetX MNXR102539

13. 6-phosphogluconate dehydratase, EC 4.2.1.12
   6-Phospho-D-gluconate → 2-Dehydro-3-deoxy-D-gluconate 6-phosphate + Water  (cytoplasm)
   Genes: 992016.3.778_2.peg
   MetaNetX MNXR1874

14. 2-dehydro-3-deoxy-phosphogluconate aldolase, EC 4.1.2.14
   2-Dehydro-3-deoxy-D-gluconate 6-phosphate → Glyceraldehyde 3-phosphate + Pyruvate  (cytoplasm)

15. Glucose dehydrogenase (ubiquinone-8 as acceptor), periplasmatic
   D-glucose [periplasm] + Water [periplasm] + Ubiquinone-8 [cytoplasm] → D-gluconate [periplasm] + proton [periplasm] + Ubiquinol-8 [cytoplasm]

16. gluconokinase, EC 2.7.1.12
   ATP + D-gluconate → 6-Phospho-D-gluconate + ADP + proton  (cytoplasm)
   Rhea 19436; KEGG R01737; MetaNetX MNXR100390

17. ATP:Sedoheptulose 1-Phosphotransferase, EC 2.7.1.3
   Sedoheptulose + ATP ⇌ Sedoheptulose 1-phosphate + ADP + proton  (cytoplasm)
   Genes: WP_025446455.1
   KEGG R03819

18. Phosphopentomutase, EC 5.4.2.-, 5.4.2.2, 5.4.2.7
   alpha-D-Ribose 1-phosphate ⇌ alpha-D-Ribose 5-phosphate  (cytoplasm)
   Genes: WP_001172240.1 or AYS26_RS06685
   MetaNetX MNXR103115

19. Phosphoribosylpyrophosphate Synthetase, EC 2.7.6.1
   ATP + alpha-D-Ribose 5-phosphate ⇌ AMP + proton + 5-Phospho-alpha-D-ribose 1-diphosphate  (cytoplasm)
   Genes: AYS26_RS05315 or WP_001867498.1
   MetaNetX MNXR103215

20. 2-Deoxy-D-Ribose 1-Phosphate 1, 5-Phosphomutase Ec:5.4.2.7
   2-Deoxy-D-ribose 1-phosphate ⇌ 2-deoxy-D-ribose 5-phosphate(2-)  (cytoplasm)
   Genes: AYS26_RS06685 or WP_001172240.1
   MetaNetX MNXR4396